Mismatch repair - Helicobacter pylori UM299
KEGG pathway hpym03430
Organism: Helicobacter pylori UM299 (Prokaryotes > Bacteria > Campylobacterota > Helicobacter)
The steps and any description are KEGG's general ones. This genome's genes are matched to them by orthology.
Class: Genetic Information Processing > Replication and repair

DNA mismatch repair (MMR) is a highly conserved biological pathway that plays a key role in maintaining genomic stability. MMR corrects DNA mismatches generated during DNA replication, thereby preventing mutations from becoming permanent in dividing cells. MMR also suppresses homologous recombination and was recently shown to play a role in DNA damage signaling. Defects in MMR are associated with genome-wide instability, predisposition to certain types of cancer including HNPCC, resistance to certain chemotherapeutic agents, and abnormalities in meiosis and sterility in mammalian systems. The Escherichia coli MMR pathway has been extensively studied and is well characterized. In E. coli, the mismatch-activated MutS-MutL-ATP complex licenses MutH to incise the nearest unmethylated GATC sequence. UvrD and an exonuclease generate a gap. This gap is filled by pol III and DNA ligase. The GATC sites are then methylated by Dam. Several human MMR proteins have been identified based on their homology to E. coli MMR proteins. These include human homologs of MutS and MutL. Although E. coli MutS and MutL proteins are homodimers, human MutS and MutL homologs are heterodimers. The role of hemimethylated dGATC sites as a signal for strand discrimination is not conserved from E. coli to human. Human MMR is presumed to be nick-directed in vivo, and is thought to discriminate daughter and template strands using a strand-specific nick.

## Genes
  K749_01825: DNA mismatch repair protein MutS [K07456]
  K749_01020: ATP-dependent DNA helicase [K03657; EC 5.6.2.4]
  K749_06560: DNA helicase II [K03657; EC 5.6.2.4]
  K749_04360: exodeoxyribonuclease VII large subunit [K03601; EC 3.1.11.6]
  K749_06540: exodeoxyribonuclease VII small subunit [K03602; EC 3.1.11.6]
  K749_03930: single-stranded DNA exonuclease [K07462; EC 3.1.-.-]
  K749_07560: single-stranded DNA-binding protein [K03111]
  K749_06650: DNA polymerase III subunit alpha [K02337; EC 2.7.7.7]
  K749_01210: DNA polymerase III subunit beta [K02338; EC 2.7.7.7]
  K749_02405: DNA polymerase III subunits gamma and tau [K02343; EC 2.7.7.7]
  K749_07545: DNA polymerase III subunit delta [K02340; EC 2.7.7.7]
  K749_07630: DNA polymerase III subunit delta' [K02341; EC 2.7.7.7]
  K749_08775: DNA polymerase III subunit epsilon [K02342; EC 2.7.7.7]
  K749_01785: NAD-dependent DNA ligase LigA [K01972; EC 6.5.1.2]
  K749_03305: restriction endonuclease [K06223; EC 2.1.1.72]
  K749_06450: DNA adenine methylase [K06223; EC 2.1.1.72]
